Cardiolipin Biosynthesis CL(10:0/16:1(9Z)/20:0/22:1(9Z)) (SMP0004768, PW005566)

Organism: Saccharomyces cerevisiae
Category: Metabolite Pathway / Metabolic

Reactions
1. Hydrogen Ion + Glycerone phosphate + NADPH => NADP + Glycerol 3-phosphate
2. (2E)-Hexadecenoyl-CoA + Glycerol 3-phosphate => Coenzyme A + 1-palmitoylglycerol 3-phosphate; catalyst: Glycerol-3-phosphate O-acyltransferase (GPT2, SCT1)
3. Palmityl-CoA + 1-palmitoylglycerol 3-phosphate => Coenzyme A + PA(10:0/16:1(9Z)); catalyst: oleoyl-CoA: lysophosphatidate acyltransferase (LOA1, ALE1, TGL4, SLC1, TGL5)
4. Transport: PA(10:0/16:1(9Z)) [Mitochondrial Outer Membrane] => PA(10:0/16:1(9Z)) [Inner Membrane]; transporter: Ups1/Mdm35p heterodimer (UPS1, MDM35)
5. Transport: PA(10:0/16:1(9Z)) [Endoplasmic Reticulum] => PA(10:0/16:1(9Z)) [Mitochondrial Outer Membrane]; transporter: ERMES COMPLEX (MMM1, MDM12, MDM10, MDM34)
6. PA(10:0/16:1(9Z)) + Cytidine triphosphate + Hydrogen Ion => CDP-DG(10:0/16:1(9Z)) + Pyrophosphate; catalyst: Phosphatidate cytidylyltransferase (CDS1, TAM41); EC 2.7.7.41
7. CDP-DG(10:0/16:1(9Z)) + Glycerol 3-phosphate => Cytidine monophosphate + PGP(16:0/16:0) + Hydrogen Ion; catalyst: CDP-diacylglycerol--glycerol-3-phosphate 3-phosphatidyltransferase (PGS1); EC 2.7.8.5
8. Water + PGP(16:0/16:0) => PG(16:0/16:0) + Phosphate; catalyst: Phosphatidylglycerophosphatase GEP4, mitochondrial (GEP4); EC 3.1.3.27
9. PG(16:0/16:0) + CDP-DG(20:0/22:1(9Z)) => Cytidine monophosphate + CL(10:0/16:1(9Z)/20:0/22:1(9Z)) + Hydrogen Ion; catalyst: Cardiolipin synthase (CMP-forming) (CRD1); EC 2.7.8.41
10. CL(10:0/16:1(9Z)/20:0/22:1(9Z)) => CL(10:0/16:1(9Z)/20:0/22:1(9Z)) (the change is not specified)
11. CL(10:0/16:1(9Z)/20:0/22:1(9Z)) => 1-MLCL(0:0/10:0/16:1(9Z)/20:0); catalyst: lipase Cldp1 (CENPK1137D_3078)
12. 1-MLCL(0:0/10:0/16:1(9Z)/20:0) => 2-MLCL(10:0/16:1(9Z)/20:0/0:0)
13. 2-MLCL(10:0/16:1(9Z)/20:0/0:0) => 2-MLCL(10:0/16:1(9Z)/20:0/0:0) (the change is not specified)
14. 2-MLCL(10:0/16:1(9Z)/20:0/0:0) => CL(10:0/16:1(9Z)/20:0/22:1(9Z)); catalyst: transacylase Taz1p (CENPK1137D_1833)

Proteins
Glycerol-3-phosphate O-acyltransferase 2 (GPT2, P36148); Glycerol-3-phosphate O-acyltransferase 1 (SCT1, P32784); acyl-CoA:lyso-phospholipid acyltransferase (ALE1, Q08548); Probable 1-acyl-sn-glycerol-3-phosphate acyltransferase (SLC1, P33333); Lipase 4 (TGL4, P36165); Lysophosphatidic acid:oleoyl-CoA acyltransferase 1 (LOA1, Q06508); Lipase 5 (TGL5, Q12043); CDP-diacylglycerol--glycerol-3-phosphate 3-phosphatidyltransferase (PGS1, P25578); Phosphatidate cytidylyltransferase, mitochondrial (TAM41, P53230); Phosphatidylglycerophosphatase GEP4, mitochondrial (GEP4, P38812); Protein UPS1, mitochondrial (UPS1, Q05776); Mitochondrial distribution and morphology protein 34 (MDM34, P53083); Phosphatidate cytidylyltransferase (CDS1, P38221); Mitochondrial distribution and morphology protein 35 (MDM35, O60200); Maintenance of mitochondrial morphology protein 1 (MMM1, P41800); Mitochondrial distribution and morphology protein 10 (MDM10, P18409); Mitochondrial distribution and morphology protein 12 (MDM12, Q92328); Cardiolipin synthase (CMP-forming) (CRD1, Q07560); lipase Cldp1 (CENPK1137D_3078, N1P9W4); transacylase Taz1p (CENPK1137D_1833, N1NWI7)

Metabolites
(2E)-Hexadecenoyl-CoA; 1-MLCL(0:0/10:0/16:1(9Z)/20:0); 1-palmitoylglycerol 3-phosphate; 2-MLCL(10:0/16:1(9Z)/20:0/0:0); CDP-DG(10:0/16:1(9Z)); CDP-DG(20:0/22:1(9Z)); CL(10:0/16:1(9Z)/20:0/22:1(9Z)); Coenzyme A; Cytidine monophosphate; Cytidine triphosphate; Glycerol 3-phosphate; Glycerone phosphate; Hydrogen Ion; NADP; NADPH; PA(10:0/16:1(9Z)); PG(16:0/16:0); PGP(16:0/16:0); Palmityl-CoA; Phosphate; Pyrophosphate; Water

Description
The biosynthesis of cardiolipin (CL) begins in the endoplasmic reticulum. Glycerone phosphate interacts with an NADPH resulting in the release of NADP and glycerol 3-phosphate. Glycerol 3-phosphate reacts with glycerol-3-phosphate O-acyltransferase resulting in the release of 1-acyl-sn-glycerol 3-phosphate (lysophosphatidic acid or LysoPA). The resulting compound reacts with an acyl-CoA via lysophosphatidate acyltransferase, resulting in the release of a phosphatidic acid (PA or 1,2-diacyl-sn-glycerol 3-phosphate). Phosphatidic acid is transported to the mitochondrial outer membrane. Once in, it gets transported into the mitochondrial inner membrane. The phosphatidic acid reacts with cytidine triphosphate through a phosphatidate cytidyltransferase resulting in the release of a CDP-diacylglycerol (CDP-DG). The resulting compound reacts with a glycerol 3-phosphate through a CDP-diacylglycerol-glycerol-3-phosphate 3-phosphatidyltransferase resulting in the release of cytidine monophosphate and phosphatidylglycerophosphate (PGP). PGP reacts with phosphatidylglycerophosphatase GEP4 resulting in the release of phosphatidylglycerol (PG). PG reacts with a CDP-DG through a cardiolipin synthase resulting in the release of CL and cytidine monophosphate. Cardiolipin remodelling begins with the removal of an acyl chain to form 1-monolysocardiolipin (1-MLCL) via the lipase Cld1p. This is followed by the enzyme Taz1p transferring an acyl chain from a phospholipid (e.g. phosphatidylcholine) to reform cardiolipin.

References
PMID 8196651, PMID 7961476, PMID 15210723, PMID 7476212, PMID 8789261, PMID 9169874, PMID 11544256, PMID 8196765, PMID 24374639, PMID 7608137, PMID 1332308, PMID 8972579, PMID 8203164